A KEGG organism pathway
Organism: Pseudomonas brenneri (Prokaryotes > Bacteria > other Gammaproteobacteria > Pseudomonas)
Projected from a reference pathway through KEGG orthologs, so not all of it need apply to this organism.

[Reaction sequence 1]
1) Pyruvate => (S)-2-Acetolactate. (S)-2-Acetolactate + CO2 <=> 2 Pyruvate (R00226, EC 2.2.1.6). Catalysed by acetolactate synthase I/II/III large subunit: QDY63_05375, QDY63_06290; acetolactate synthase I/III small subunit: ilvN (QDY63_05380).
2) (S)-2-Acetolactate <=> 3-Hydroxy-3-methyl-2-oxobutanoic acid (R05071, EC 1.1.1.86). Catalysed by ketol-acid reductoisomerase: ilvC (QDY63_05385).
3) 3-Hydroxy-3-methyl-2-oxobutanoic acid => (R)-2,3-Dihydroxy-3-methylbutanoate. (R)-2,3-Dihydroxy-3-methylbutanoate + NADP+ <=> 3-Hydroxy-3-methyl-2-oxobutanoic acid + NADPH + H+ (R04440, EC 1.1.1.86). Catalysed by ketol-acid reductoisomerase: ilvC.
* Alternative to steps 2-3: (S)-2-Acetolactate => (R)-2,3-Dihydroxy-3-methylbutanoate. (R)-2,3-Dihydroxy-3-methylbutanoate + NADP+ <=> (S)-2-Acetolactate + NADPH + H+ (R04439, EC 1.1.1.86). Catalysed by ketol-acid reductoisomerase: ilvC.
4) (R)-2,3-Dihydroxy-3-methylbutanoate => 3-Methyl-2-oxobutanoic acid. (R)-2,3-Dihydroxy-3-methylbutanoate <=> 3-Methyl-2-oxobutanoic acid + H2O (R04441, EC 4.2.1.9). Catalysed by dihydroxy-acid dehydratase: ilvD (QDY63_28315).
5) 3-Methyl-2-oxobutanoic acid <=> L-Valine. L-Valine + 2-Oxoglutarate <=> 3-Methyl-2-oxobutanoic acid + L-Glutamate (R01214, EC 2.6.1.42). Catalysed by branched-chain amino acid aminotransferase: QDY63_12580.
6) New starting compound: 2-Oxobutanoate => (S)-2-Aceto-2-hydroxybutanoate. Pyruvate + 2-Oxobutanoate <=> (S)-2-Aceto-2-hydroxybutanoate + CO2 (R08648, EC 2.2.1.6). Catalysed by acetolactate synthase I/II/III large subunit: QDY63_05375, QDY63_06290; acetolactate synthase I/III small subunit: ilvN.
7) (S)-2-Aceto-2-hydroxybutanoate <=> (R)-3-Hydroxy-3-methyl-2-oxopentanoate (R05069, EC 1.1.1.86). Catalysed by ketol-acid reductoisomerase: ilvC.
8) (R)-3-Hydroxy-3-methyl-2-oxopentanoate => (R)-2,3-Dihydroxy-3-methylpentanoate. (R)-2,3-Dihydroxy-3-methylpentanoate + NADP+ <=> (R)-3-Hydroxy-3-methyl-2-oxopentanoate + NADPH + H+ (R05068, EC 1.1.1.86). Catalysed by ketol-acid reductoisomerase: ilvC.
9) (R)-2,3-Dihydroxy-3-methylpentanoate => (S)-3-Methyl-2-oxopentanoic acid. (R)-2,3-Dihydroxy-3-methylpentanoate <=> (S)-3-Methyl-2-oxopentanoic acid + H2O (R05070, EC 4.2.1.9). Catalysed by dihydroxy-acid dehydratase: ilvD.
10) (S)-3-Methyl-2-oxopentanoic acid <=> L-Isoleucine. L-Isoleucine + 2-Oxoglutarate <=> (S)-3-Methyl-2-oxopentanoic acid + L-Glutamate (R02199, EC 2.6.1.42). Catalysed by branched-chain amino acid aminotransferase: QDY63_12580.

[Reaction sequence 2]
1) Oxaloacetate + Acetyl-CoA => Citrate. Citrate + CoA <=> Acetyl-CoA + H2O + Oxaloacetate (R00351, EC 2.3.3.1, 2.3.3.5). Catalysed by citrate synthase: gltA (QDY63_09465); 2-methylcitrate synthase: prpC (QDY63_21185).
2) Citrate => Isocitrate. Citrate <=> cis-Aconitate + H2O (R01325, EC 4.2.1.3). Catalysed by aconitate hydratase 2 / 2-methylisocitrate dehydratase: acnB (QDY63_13640); aconitate hydratase A / 2-methylisocitrate dehydratase: acnA (QDY63_20725). Then: Isocitrate <=> cis-Aconitate + H2O (R01900, EC 4.2.1.3). Catalysed by aconitate hydratase 2 / 2-methylisocitrate dehydratase: acnB; aconitate hydratase A / 2-methylisocitrate dehydratase: acnA. Alternatively: Citrate <=> Isocitrate (R01324, EC 4.2.1.3). Catalysed by aconitate hydratase 2 / 2-methylisocitrate dehydratase: acnB; aconitate hydratase A / 2-methylisocitrate dehydratase: acnA.
3) Isocitrate => 2-Oxoglutarate. Isocitrate + NADP+ <=> Oxalosuccinate + NADPH + H+ (R01899, EC 1.1.1.42). Catalysed by isocitrate dehydrogenase: icd (QDY63_18340), QDY63_18345. Then: Oxalosuccinate <=> 2-Oxoglutarate + CO2 (R00268, EC 1.1.1.42). Catalysed by isocitrate dehydrogenase: icd, QDY63_18345. Alternatively: Isocitrate + NADP+ <=> 2-Oxoglutarate + CO2 + NADPH + H+ (R00267, EC 1.1.1.42). Catalysed by isocitrate dehydrogenase: icd, QDY63_18345.

[Reaction sequence 3]
1) L-Glutamate => N-Acetyl-L-glutamate. Acetyl-CoA + L-Glutamate <=> CoA + N-Acetyl-L-glutamate (R00259, EC 2.3.1.1). Catalysed by glutamate N-acetyltransferase / amino-acid N-acetyltransferase: argJ (QDY63_22755); amino-acid N-acetyltransferase: argA (QDY63_28625).
2) N-Acetyl-L-glutamate => N-Acetyl-L-glutamate 5-phosphate. ATP + N-Acetyl-L-glutamate <=> ADP + N-Acetyl-L-glutamate 5-phosphate (R02649, EC 2.7.2.8). Catalysed by acetylglutamate kinase: argB (QDY63_00125).
3) N-Acetyl-L-glutamate 5-phosphate => N-Acetyl-L-glutamate 5-semialdehyde. N-Acetyl-L-glutamate 5-semialdehyde + Orthophosphate + NADP+ <=> N-Acetyl-L-glutamate 5-phosphate + NADPH + H+ (R03443, EC 1.2.1.38). Catalysed by N-acetyl-gamma-glutamyl-phosphate reductase: argC (QDY63_05600), argC (QDY63_26875).
4) N-Acetyl-L-glutamate 5-semialdehyde => N-Acetylornithine. N-Acetylornithine + 2-Oxoglutarate <=> N-Acetyl-L-glutamate 5-semialdehyde + L-Glutamate (R02283, EC 2.6.1.11). Catalysed by acetylornithine/N-succinyldiaminopimelate aminotransferase: QDY63_09990, QDY63_27370.
5) N-Acetylornithine => L-Ornithine. N-Acetylornithine + H2O <=> Acetate + L-Ornithine (R00669, EC 3.5.1.16). Catalysed by acetylornithine deacetylase: argE (QDY63_28630). Alternatively: N-Acetylornithine + L-Glutamate <=> L-Ornithine + N-Acetyl-L-glutamate (R02282, EC 2.3.1.35). Catalysed by glutamate N-acetyltransferase / amino-acid N-acetyltransferase: argJ.

[Reaction sequence 4]
1) 3-Methyl-2-oxobutanoic acid + Acetyl-CoA => alpha-Isopropylmalate. alpha-Isopropylmalate + CoA <=> Acetyl-CoA + 3-Methyl-2-oxobutanoic acid + H2O (R01213, EC 2.3.3.13). Catalysed by 2-isopropylmalate synthase: leuA (QDY63_06665).
2) alpha-Isopropylmalate => (2R,3S)-3-Isopropylmalate. alpha-Isopropylmalate <=> 2-Isopropylmaleate + H2O (R03968, EC 4.2.1.33). Catalysed by 3-isopropylmalate/(R)-2-methylmalate dehydratase large subunit: leuC (QDY63_10425); 3-isopropylmalate/(R)-2-methylmalate dehydratase small subunit: leuD (QDY63_10430). Then: (2R,3S)-3-Isopropylmalate <=> 2-Isopropylmaleate + H2O (R04001, EC 4.2.1.33). Catalysed by 3-isopropylmalate/(R)-2-methylmalate dehydratase large subunit: leuC; 3-isopropylmalate/(R)-2-methylmalate dehydratase small subunit: leuD.
3) (2R,3S)-3-Isopropylmalate => 4-Methyl-2-oxopentanoate. (2R,3S)-3-Isopropylmalate + NAD+ <=> (2S)-2-Isopropyl-3-oxosuccinate + NADH + H+ (R04426, EC 1.1.1.85). Catalysed by 3-isopropylmalate dehydrogenase: leuB (QDY63_10440). Then: 4-Methyl-2-oxopentanoate + CO2 <=> (2S)-2-Isopropyl-3-oxosuccinate (R01652). Non-enzymatic.

[Reaction sequence 5 (genes listed for only part of it)]
1) L-Aspartate => 4-Phospho-L-aspartate. ATP + L-Aspartate <=> ADP + 4-Phospho-L-aspartate (R00480, EC 2.7.2.4). Catalysed by aspartate kinase: QDY63_21880.
2) 4-Phospho-L-aspartate => L-Aspartate 4-semialdehyde. L-Aspartate 4-semialdehyde + Orthophosphate + NADP+ <=> 4-Phospho-L-aspartate + NADPH + H+ (R02291, EC 1.2.1.11). Catalysed by aspartate-semialdehyde dehydrogenase: asd (QDY63_10445).
3) L-Aspartate 4-semialdehyde => L-2,4-Diaminobutanoate. L-Glutamate + L-Aspartate 4-semialdehyde <=> 2-Oxoglutarate + L-2,4-Diaminobutanoate (R06977, EC 2.6.1.76). Catalysed by diaminobutyrate-2-oxoglutarate transaminase: QDY63_19310.
4) L-2,4-Diaminobutanoate => N(gamma)-Acetyldiaminobutyrate. Reaction R06978. No gene is listed for this step.
5) N(gamma)-Acetyldiaminobutyrate => Ectoine. Reaction R06979. No gene is listed for this step.

[Reaction sequence 6 (genes listed for only part of it)]
1) Pyruvate => (R)-2-Methylmalate. Reaction R07399. No gene is listed for this step.
2) (R)-2-Methylmalate => 2-Methylmaleate. (R)-2-Methylmalate <=> 2-Methylmaleate + H2O (R03896, EC 4.2.1.35). Catalysed by 3-isopropylmalate/(R)-2-methylmalate dehydratase large subunit: leuC; 3-isopropylmalate/(R)-2-methylmalate dehydratase small subunit: leuD.
3) 2-Methylmaleate => D-erythro-3-Methylmalate. 2-Methylmaleate + H2O <=> D-erythro-3-Methylmalate (R03898, EC 4.2.1.35). Catalysed by 3-isopropylmalate/(R)-2-methylmalate dehydratase large subunit: leuC; 3-isopropylmalate/(R)-2-methylmalate dehydratase small subunit: leuD.
4) D-erythro-3-Methylmalate => 2-Oxobutanoate. 2-Oxobutanoate + CO2 + NADH + H+ <=> D-erythro-3-Methylmalate + NAD+ (R00994, EC 1.1.1.85). Catalysed by 3-isopropylmalate dehydrogenase: leuB.

[Further reactions]
* 2-Oxoglutarate <=> L-Glutamate. L-Alanine + 2-Oxoglutarate <=> Pyruvate + L-Glutamate (R00258, EC 2.6.1.2). Catalysed by alanine-synthesizing transaminase: QDY63_19570.
* Links 2-Oxoglutarate + L-Phenylalanine and L-Glutamate + Phenylpyruvate. L-Phenylalanine + 2-Oxoglutarate <=> Phenylpyruvate + L-Glutamate (R00694, EC 2.6.1.1). Catalysed by aspartate aminotransferase: QDY63_08940.
* Links 2-Oxoglutarate + L-Tyrosine and L-Glutamate + 3-(4-Hydroxyphenyl)pyruvate. L-Tyrosine + 2-Oxoglutarate <=> 3-(4-Hydroxyphenyl)pyruvate + L-Glutamate (R00734, EC 2.6.1.1). Catalysed by aspartate aminotransferase: QDY63_08940.
* 2-Oxoglutarate => Succinyl-CoA. 2-Oxoglutarate + CoA + NAD+ <=> Succinyl-CoA + CO2 + NADH + H+ (R08549, EC 1.2.1.105). Catalysed by 2-oxoglutarate dehydrogenase E1 component: QDY63_09490; dihydrolipoyl dehydrogenase: lpdA (QDY63_09500), lpdA (QDY63_12585); 2-oxoglutarate dehydrogenase E2 component (dihydrolipoamide succinyltransferase): odhB (QDY63_09495).
* 2-Oxoadipate => Glutaryl-CoA. 2-Oxoadipate + CoA + NAD+ <=> Glutaryl-CoA + CO2 + NADH + H+ (R01933, EC 1.2.1.-). Catalysed by dihydrolipoyl dehydrogenase: lpdA; 2-oxoglutarate dehydrogenase E2 component (dihydrolipoamide succinyltransferase): odhB.
* 2-Oxoadipate <=> L-2-Aminoadipate. L-2-Aminoadipate + 2-Oxoglutarate <=> 2-Oxoadipate + L-Glutamate (R01939, EC 2.6.1.39). Catalysed by 2-aminoadipate transaminase: QDY63_20270.
* Pyruvate => Acetyl-CoA. Pyruvate + CoA + NAD+ <=> Acetyl-CoA + CO2 + NADH + H+ (R00209, EC 1.2.1.104). Catalysed by pyruvate dehydrogenase E1 component: aceE (QDY63_03635), aceE (QDY63_12100), mdeB (QDY63_14135); dihydrolipoyl dehydrogenase: lpdA; pyruvate dehydrogenase E2 component (dihydrolipoyllysine-residue acetyltransferase): aceF (QDY63_03630).
* 3-Methyl-2-oxobutanoic acid => 2-Methylpropanoyl-CoA. 3-Methyl-2-oxobutanoic acid + CoA + NAD+ <=> 2-Methylpropanoyl-CoA + CO2 + NADH + H+ (R01210, EC 1.2.1.25). Catalysed by 2-oxoisovalerate dehydrogenase E1 component subunit alpha: QDY63_12600; 2-oxoisovalerate dehydrogenase E1 component subunit beta: QDY63_12595; dihydrolipoyl dehydrogenase: lpdA; 2-oxoisovalerate dehydrogenase E2 component (dihydrolipoyl transacylase): QDY63_12590.
* 2-Oxobutanoate <=> (S)-2-Aminobutanoate. (S)-2-Aminobutanoate + 2-Oxoglutarate <=> 2-Oxobutanoate + L-Glutamate (R10991, EC 2.6.1.42). Catalysed by branched-chain amino acid aminotransferase: QDY63_12580.
* (S)-3-Methyl-2-oxopentanoic acid => (S)-2-Methylbutanoyl-CoA. (S)-3-Methyl-2-oxopentanoic acid + CoA + NAD+ <=> (S)-2-Methylbutanoyl-CoA + CO2 + NADH + H+ (R03171, EC 1.2.1.25). Catalysed by 2-oxoisovalerate dehydrogenase E1 component subunit alpha: QDY63_12600; 2-oxoisovalerate dehydrogenase E1 component subunit beta: QDY63_12595; dihydrolipoyl dehydrogenase: lpdA; 2-oxoisovalerate dehydrogenase E2 component (dihydrolipoyl transacylase): QDY63_12590.
* Oxaloacetate <=> L-Aspartate. L-Aspartate + 2-Oxoglutarate <=> Oxaloacetate + L-Glutamate (R00355, EC 2.6.1.1). Catalysed by aspartate aminotransferase: QDY63_08940.
* alpha-Isopropylmalate => (2R,3S)-3-Isopropylmalate. (2R,3S)-3-Isopropylmalate <=> alpha-Isopropylmalate (R10170, EC 4.2.1.33). Catalysed by 3-isopropylmalate/(R)-2-methylmalate dehydratase large subunit: leuC; 3-isopropylmalate/(R)-2-methylmalate dehydratase small subunit: leuD.
* (2R,3S)-3-Isopropylmalate => 4-Methyl-2-oxopentanoate. (2R,3S)-3-Isopropylmalate + NAD+ <=> 4-Methyl-2-oxopentanoate + CO2 + NADH + H+ (R10052, EC 1.1.1.85). Catalysed by 3-isopropylmalate dehydrogenase: leuB.
* 4-Methyl-2-oxopentanoate <=> L-Leucine. L-Leucine + 2-Oxoglutarate <=> 4-Methyl-2-oxopentanoate + L-Glutamate (R01090, EC 2.6.1.42). Catalysed by branched-chain amino acid aminotransferase: QDY63_12580.
* 4-Methyl-2-oxopentanoate => 3-Methylbutanoyl-CoA. 4-Methyl-2-oxopentanoate + CoA + NAD+ <=> 3-Methylbutanoyl-CoA + CO2 + NADH + H+ (R01651, EC 1.2.1.25). Catalysed by 2-oxoisovalerate dehydrogenase E1 component subunit alpha: QDY63_12600; 2-oxoisovalerate dehydrogenase E1 component subunit beta: QDY63_12595; dihydrolipoyl dehydrogenase: lpdA; 2-oxoisovalerate dehydrogenase E2 component (dihydrolipoyl transacylase): QDY63_12590.
* L-Alanine <=> Pyruvate. L-Alanine + Glyoxylate <=> Pyruvate + Glycine (R00369, EC 2.6.1.-). Catalysed by 2-aminoadipate transaminase: QDY63_20270.
* 2-(2'-Methylthio)ethylmalic acid <=> 3-(2'-Methylthio)ethylmalic acid (R08620, EC 4.2.1.170). Catalysed by 3-isopropylmalate/(R)-2-methylmalate dehydratase large subunit: leuC.
* Links 2-Oxo-5-methylthiopentanoic acid and Homomethionine. 2-Oxo-5-methylthiopentanoic acid + L-Amino acid <=> Homomethionine + 2-Oxo acid (R08622, EC 2.6.1.-). Catalysed by branched-chain amino acid aminotransferase: QDY63_12580.
* 2-(3'-Methylthio)propylmalic acid <=> 3-(3'-Methylthio)propylmalic acid (R08624, EC 4.2.1.170). Catalysed by 3-isopropylmalate/(R)-2-methylmalate dehydratase large subunit: leuC.
* Links 2-Oxo-6-methylthiohexanoic acid and Dihomomethionine. 2-Oxo-6-methylthiohexanoic acid + L-Amino acid <=> Dihomomethionine + 2-Oxo acid (R08626, EC 2.6.1.-). Catalysed by branched-chain amino acid aminotransferase: QDY63_12580.
* 2-(4'-Methylthio)butylmalic acid <=> 3-(4'-Methylthio)butylmalic acid (R08628, EC 4.2.1.170). Catalysed by 3-isopropylmalate/(R)-2-methylmalate dehydratase large subunit: leuC.
* 2-(5'-Methylthio)pentylmalic acid <=> 3-(5'-Methylthio)pentylmalic acid (R08634, EC 4.2.1.170). Catalysed by 3-isopropylmalate/(R)-2-methylmalate dehydratase large subunit: leuC.
* 2-(6'-Methylthio)hexylmalic acid <=> 3-(6'-Methylthio)hexylmalic acid (R08641, EC 4.2.1.170). Catalysed by 3-isopropylmalate/(R)-2-methylmalate dehydratase large subunit: leuC.
* 2-(7'-Methylthio)heptylmalic acid <=> 3-(7'-Methylthio)heptylmalic acid (R08645, EC 4.2.1.170). Catalysed by 3-isopropylmalate/(R)-2-methylmalate dehydratase large subunit: leuC.

The pathway described above: 2-Oxocarboxylic acid metabolism - Pseudomonas brenneri
KEGG pathway pbre01210
Class: Pathway map

[Modules complete in this genome]
* Valine/isoleucine biosynthesis, pyruvate => valine / 2-oxobutanoate => isoleucine (M00019)
* Ornithine biosynthesis, glutamate => ornithine (M00028)
* Citrate cycle, first carbon oxidation, oxaloacetate => 2-oxoglutarate (M00010)
* Citrate cycle, second carbon oxidation, 2-oxoglutarate => oxaloacetate (M00011)
* Leucine biosynthesis, 2-oxoisovalerate => 2-oxoisocaproate (M00432)
* Pyruvate oxidation, pyruvate => acetyl-CoA (M00307)
